# Cardiolipin Biosynthesis CL(i-14:0/17:0/i-20:0/a-21:0) (PW239314)

Organism: Homo sapiens
Category: Metabolic

## Description
Cardiolipin (CL) is an important component of the inner mitochondrial membrane where it constitutes about 20% of the total lipid composition. It is essential for the optimal function of numerous enzymes that are involved in mitochondrial energy metabolism (Wikipedia). Cardiolipin biosynthesis occurs mainly in the mitochondria, but there also exists an alternative synthesis route for CDP-diacylglycerol that takes place in the endoplasmic reticulum. This second route may supplement this pathway. All membrane-localized enzymes are coloured dark green in the image. First, dihydroxyacetone phosphate (or glycerone phosphate) from glycolysis is used by the cytosolic enzyme glycerol-3-phosphate dehydrogenase [NAD(+)] to synthesize sn-glycerol 3-phosphate. Second, the mitochondrial outer membrane enzyme glycerol-3-phosphate acyltransferase esterifies an acyl-group to the sn-1 position of sn-glycerol 3-phosphate to form 1-acyl-sn-glycerol 3-phosphate (lysophosphatidic acid or LPA). Third, the enzyme 1-acyl-sn-glycerol-3-phosphate acyltransferase converts LPA into phosphatidic acid (PA or 1,2-diacyl-sn-glycerol 3-phosphate) by esterifying an acyl-group to the sn-2 position of the glycerol backbone. PA is then transferred to the inner mitochondrial membrane to continue cardiolipin synthesis. Fourth, magnesium-dependent phosphatidate cytidylyltransferase catalyzes the conversion of PA into CDP-diacylglycerol. Fifth, CDP-diacylglycerol--glycerol-3-phosphate 3-phosphatidyltransferase synthesizes phosphatidylglycerophosphate (PGP). Sixth, phosphatidylglycerophosphatase and protein-tyrosine phosphatase dephosphorylates PGP to form phosphatidylglycerol (PG). Last, cardiolipin synthase catalyzes the synthesis of cardiolipin by transferring a phosphatidyl group from a second CDP-diacylglycerol to PG. It requires a divalent metal cation cofactor.

## Proteins
Glycerol-3-phosphate dehydrogenase [NAD(+)], cytoplasmic (GPD1, P21695); 1-Acyl-sn-glycerol-3-phosphate acyltransferase epsilon (AGPAT5, Q9NUQ2); Phosphatidate cytidylyltransferase 2 (CDS2, O95674); CDP-diacylglycerol--glycerol-3-phosphate 3-phosphatidyltransferase, mitochondrial (PGS1, Q32NB8); Phosphatidylglycerophosphatase and protein-tyrosine phosphatase 1 (PTPMT1, Q8WUK0); Cardiolipin synthase (CRLS1, Q9UJA2); Glycerol-3-phosphate acyltransferase

## Genes in the diagram
GPAM

## Metabolites
CDP-DG(i-20:0/a-21:0); Coenzyme A; Cytidine monophosphate; Cytidine triphosphate; Dihydroxyacetone phosphate; Glycerol 3-phosphate; Heptadecanoyl-CoA; Hydrogen Ion; Isotetradecanoyl-CoA; LysoPA(i-14:0/0:0); NAD; NADH; PG(16:0/16:0); Phosphate; Pyrophosphate; Water

## Reactions among these elements
1. Dihydroxyacetone phosphate + NADH => Glycerol 3-phosphate + NAD; catalyst: Glycerol-3-phosphate dehydrogenase [NAD(+)], cytoplasmic (GPD1)
2. Isotetradecanoyl-CoA + Glycerol 3-phosphate => Coenzyme A + LysoPA(i-14:0/0:0); catalyst: Glycerol-3-phosphate acyltransferase (GPAM)

## References
PMID 16678169, PMID 21173190, PMID 22409430, PMID 16460752